# Biosynthesis of cofactors - Bifidobacterium longum BXY01
KEGG pathway blx01240
Organism: Bifidobacterium longum BXY01 (Prokaryotes > Bacteria > Actinomycetota > Bifidobacterium)
Derived from the reference map by orthology, which does not show that the pathway is active here.
Class: Pathway map

## De novo pyrimidine biosynthesis, glutamine (+ PRPP) => UMP (module M00051, complete in this genome)
(1) L-Glutamine => Carbamoyl phosphate. 2 ATP + L-Glutamine + HCO3- + H2O <=> 2 ADP + Orthophosphate + L-Glutamate + Carbamoyl phosphate (R00575, EC 6.3.5.5). Catalysed by carbamoyl-phosphate synthase large subunit: carB (GS08_07285); carbamoyl-phosphate synthase small subunit: GS08_07290.
(2) Carbamoyl phosphate => N-Carbamoyl-L-aspartate. Carbamoyl phosphate + L-Aspartate <=> Orthophosphate + N-Carbamoyl-L-aspartate (R01397, EC 2.1.3.2). Catalysed by aspartate carbamoyltransferase catalytic subunit: GS08_04935; aspartate carbamoyltransferase regulatory subunit: GS08_04940.
(3) N-Carbamoyl-L-aspartate => (S)-Dihydroorotate. (S)-Dihydroorotate + H2O <=> N-Carbamoyl-L-aspartate (R01993, EC 3.5.2.3). Catalysed by dihydroorotase: GS08_04945.
(4) (S)-Dihydroorotate => Orotate. (S)-Dihydroorotate + Quinone <=> Orotate + Hydroquinone (R01868, EC 1.3.5.2). Catalysed by dihydroorotate dehydrogenase: GS08_02360. Alternatively: (S)-Dihydroorotate + NAD+ <=> Orotate + H+ + NADH (R01869, EC 1.3.1.14). Catalysed by dihydroorotate dehydrogenase electron transfer subunit: GS08_04955; dihydroorotate dehydrogenase (NAD+) catalytic subunit: GS08_04960.
(5) Orotate + 5-Phospho-alpha-D-ribose 1-diphosphate => Orotidine 5'-phosphate. Orotidine 5'-phosphate + Diphosphate <=> Orotate + 5-Phospho-alpha-D-ribose 1-diphosphate (R01870, EC 2.4.2.10). Catalysed by orotate phosphoribosyltransferase: GS08_04965.
(6) Orotidine 5'-phosphate => UMP. Orotidine 5'-phosphate <=> UMP + CO2 (R00965, EC 4.1.1.23). Catalysed by orotidine-5'-phosphate decarboxylase: GS08_04950, GS08_07280.

## NAD biosynthesis, aspartate => quinolinate => NAD (module M00115, complete in this genome)
(1) L-Aspartate => Iminoaspartate. L-Aspartate + Oxygen <=> Iminoaspartate + Hydrogen peroxide (R00481, EC 1.4.3.16). Catalysed by L-aspartate oxidase: GS08_06370.
(2) Iminoaspartate => Quinolinate. Quinolinate + 2 H2O + Orthophosphate <=> Iminoaspartate + Glycerone phosphate (R04292, EC 2.5.1.72). Catalysed by quinolinate synthase: GS08_06375.
(3) Quinolinate => Nicotinate D-ribonucleotide. Nicotinate D-ribonucleotide + Diphosphate + CO2 <=> Quinolinate + 5-Phospho-alpha-D-ribose 1-diphosphate (R03348, EC 2.4.2.19). Catalysed by nicotinate-nucleotide pyrophosphorylase (carboxylating): GS08_06365.
(4) Nicotinate D-ribonucleotide => Deamino-NAD+. ATP + Nicotinate D-ribonucleotide <=> Diphosphate + Deamino-NAD+ (R03005, EC 2.7.7.18). Catalysed by nicotinate-nucleotide adenylyltransferase: GS08_03505.
(5) Deamino-NAD+ => NAD+. ATP + Deamino-NAD+ + L-Glutamine + H2O <=> AMP + Diphosphate + NAD+ + L-Glutamate (R00257, EC 6.3.5.1). Catalysed by NAD+ synthase (glutamine-hydrolysing): GS08_04040.

## Coenzyme A biosynthesis, pantothenate => CoA (module M00120, complete in this genome)
(1) Pantothenate => D-4'-Phosphopantothenate. ATP + Pantothenate <=> ADP + D-4'-Phosphopantothenate (R03018, EC 2.7.1.33). Catalysed by type III pantothenate kinase: GS08_02745.
(2) D-4'-Phosphopantothenate => (R)-4'-Phosphopantothenoyl-L-cysteine. CTP + D-4'-Phosphopantothenate + L-Cysteine <=> CMP + Diphosphate + (R)-4'-Phosphopantothenoyl-L-cysteine (R04231, EC 6.3.2.5). Catalysed by phosphopantothenoylcysteine decarboxylase / phosphopantothenate---cysteine ligase: GS08_02750.
(3) (R)-4'-Phosphopantothenoyl-L-cysteine => Pantetheine 4'-phosphate. (R)-4'-Phosphopantothenoyl-L-cysteine <=> Pantetheine 4'-phosphate + CO2 (R03269, EC 4.1.1.36). Catalysed by phosphopantothenoylcysteine decarboxylase / phosphopantothenate---cysteine ligase: GS08_02750.
(4) Pantetheine 4'-phosphate => Dephospho-CoA. ATP + Pantetheine 4'-phosphate <=> Diphosphate + Dephospho-CoA (R03035, EC 2.7.7.3). Catalysed by pantetheine-phosphate adenylyltransferase: GS08_01980.
(5) Dephospho-CoA => CoA. ATP + Dephospho-CoA <=> ADP + CoA (R00130, EC 2.7.1.24). Catalysed by dephospho-CoA kinase: GS08_03725.

## C1-unit interconversion, prokaryotes (module M00140, complete in this genome)
(1) Tetrahydrofolate => 5,10-Methylenetetrahydrofolate. 5,10-Methylenetetrahydrofolate + Glycine + H2O <=> Tetrahydrofolate + L-Serine (R00945, EC 2.1.2.1). Catalysed by glycine hydroxymethyltransferase: GS08_03485.
(2) 5,10-Methylenetetrahydrofolate <=> 5,10-Methenyltetrahydrofolate. 5,10-Methylenetetrahydrofolate + NADP+ <=> 5,10-Methenyltetrahydrofolate + NADPH (R01220, EC 1.5.1.5). Catalysed by methylenetetrahydrofolate dehydrogenase (NADP+) / methenyltetrahydrofolate cyclohydrolase: GS08_03715.
(3) 5,10-Methenyltetrahydrofolate <=> 10-Formyltetrahydrofolate. 5,10-Methenyltetrahydrofolate + H2O <=> 10-Formyltetrahydrofolate + H+ (R01655, EC 3.5.4.9). Catalysed by methylenetetrahydrofolate dehydrogenase (NADP+) / methenyltetrahydrofolate cyclohydrolase: GS08_03715.
(4) 10-Formyltetrahydrofolate => Tetrahydrofolate. Tetrahydrofolate + Formate + ATP <=> ADP + Orthophosphate + 10-Formyltetrahydrofolate (R00943, EC 6.3.4.3). Catalysed by formate--tetrahydrofolate ligase: GS08_00845.

## Riboflavin biosynthesis, plants and bacteria, GTP => riboflavin/FMN/FAD (module M00125, partly present)
(1) GTP => 2,5-Diamino-6-(5-phospho-D-ribosylamino)pyrimidin-4(3H)-one. GTP + 4 H2O <=> Formate + 2,5-Diamino-6-(5-phospho-D-ribosylamino)pyrimidin-4(3H)-one + 2 Orthophosphate (R00425, EC 3.5.4.25). Catalysed by 3,4-dihydroxy 2-butanone 4-phosphate synthase / GTP cyclohydrolase II: GS08_01905.
(2) 2,5-Diamino-6-(5-phospho-D-ribosylamino)pyrimidin-4(3H)-one => 5-Amino-6-(5'-phosphoribosylamino)uracil. 2,5-Diamino-6-(5-phospho-D-ribosylamino)pyrimidin-4(3H)-one + H2O <=> 5-Amino-6-(5'-phosphoribosylamino)uracil + Ammonia (R03459, EC 3.5.4.26). Catalysed by diaminohydroxyphosphoribosylaminopyrimidine deaminase / 5-amino-6-(5-phosphoribosylamino)uracil reductase: GS08_01895.
(3) 5-Amino-6-(5'-phosphoribosylamino)uracil => 5-Amino-6-(5'-phospho-D-ribitylamino)uracil. 5-Amino-6-(5'-phospho-D-ribitylamino)uracil + NADP+ <=> 5-Amino-6-(5'-phosphoribosylamino)uracil + NADPH + H+ (R03458, EC 1.1.1.193). Catalysed by diaminohydroxyphosphoribosylaminopyrimidine deaminase / 5-amino-6-(5-phosphoribosylamino)uracil reductase: GS08_01895.
(4) 5-Amino-6-(5'-phospho-D-ribitylamino)uracil => 5-Amino-6-(1-D-ribitylamino)uracil. Reaction R07280. No gene is listed for this step.
(5) New starting compound: D-Ribulose 5-phosphate => L-3,4-Dihydroxybutan-2-one 4-phosphate. D-Ribulose 5-phosphate <=> L-3,4-Dihydroxybutan-2-one 4-phosphate + Formate (R07281, EC 4.1.99.12). Catalysed by 3,4-dihydroxy 2-butanone 4-phosphate synthase / GTP cyclohydrolase II: GS08_01905.
(6) 5-Amino-6-(1-D-ribitylamino)uracil + L-3,4-Dihydroxybutan-2-one 4-phosphate => 6,7-Dimethyl-8-(D-ribityl)lumazine. 5-Amino-6-(1-D-ribitylamino)uracil + L-3,4-Dihydroxybutan-2-one 4-phosphate <=> 6,7-Dimethyl-8-(D-ribityl)lumazine + 2 H2O + Orthophosphate (R04457, EC 2.5.1.78). Catalysed by 6,7-dimethyl-8-ribityllumazine synthase: ribH (GS08_01910).
(7) 6,7-Dimethyl-8-(D-ribityl)lumazine => Riboflavin. 2 6,7-Dimethyl-8-(D-ribityl)lumazine <=> Riboflavin + 5-Amino-6-(1-D-ribitylamino)uracil (R00066, EC 2.5.1.9). Catalysed by riboflavin synthase: GS08_01900.
(8) Riboflavin => FMN. ATP + Riboflavin <=> ADP + FMN (R00549, EC 2.7.1.26). Catalysed by riboflavin kinase / FMN adenylyltransferase: GS08_08895.
(9) FMN => FAD. ATP + FMN <=> Diphosphate + FAD (R00161, EC 2.7.7.2). Catalysed by riboflavin kinase / FMN adenylyltransferase: GS08_08895.

## Tetrahydrofolate biosynthesis, GTP => THF (module M00126, partly present)
(1) GTP => Formamidopyrimidine nucleoside triphosphate. GTP + H2O <=> Formamidopyrimidine nucleoside triphosphate (R00428, EC 3.5.4.16). Catalysed by GTP cyclohydrolase IA: GS08_08460.
(2) Formamidopyrimidine nucleoside triphosphate => 2,5-Diaminopyrimidine nucleoside triphosphate. Formamidopyrimidine nucleoside triphosphate + H2O <=> 2,5-Diaminopyrimidine nucleoside triphosphate + Formate (R05046, EC 3.5.4.16). Catalysed by GTP cyclohydrolase IA: GS08_08460.
(3) 2,5-Diaminopyrimidine nucleoside triphosphate <=> 2,5-Diamino-6-(5'-triphosphoryl-3',4'-trihydroxy-2'-oxopentyl)-amino-4-oxopyrimidine (R05048, EC 3.5.4.16). Catalysed by GTP cyclohydrolase IA: GS08_08460.
(4) 2,5-Diamino-6-(5'-triphosphoryl-3',4'-trihydroxy-2'-oxopentyl)-amino-4-oxopyrimidine => 7,8-Dihydroneopterin 3'-triphosphate. 7,8-Dihydroneopterin 3'-triphosphate + H2O <=> 2,5-Diamino-6-(5'-triphosphoryl-3',4'-trihydroxy-2'-oxopentyl)-amino-4-oxopyrimidine (R04639, EC 3.5.4.16). Catalysed by GTP cyclohydrolase IA: GS08_08460.
(5) 7,8-Dihydroneopterin 3'-triphosphate => Dihydroneopterin phosphate. Reaction R04638. No gene is listed for this step.
(6) Dihydroneopterin phosphate => 7,8-Dihydroneopterin. Reaction R04621. No gene is listed for this step.
Alternative to steps 5-6: 7,8-Dihydroneopterin 3'-triphosphate => 7,8-Dihydroneopterin. 7,8-Dihydroneopterin 3'-triphosphate + 3 H2O <=> 7,8-Dihydroneopterin + 3 Orthophosphate (R04620, EC 3.1.3.1). Catalysed by alkaline phosphatase: GS08_00655.
(7) 7,8-Dihydroneopterin => 6-(Hydroxymethyl)-7,8-dihydropterin. 7,8-Dihydroneopterin <=> Glycolaldehyde + 6-(Hydroxymethyl)-7,8-dihydropterin (R03504, EC 4.1.2.25). Catalysed by dihydroneopterin aldolase / 2-amino-4-hydroxy-6-hydroxymethyldihydropteridine diphosphokinase: GS08_08450.
(8) 6-(Hydroxymethyl)-7,8-dihydropterin => 6-Hydroxymethyl-7,8-dihydropterin diphosphate. ATP + 6-(Hydroxymethyl)-7,8-dihydropterin <=> AMP + 6-Hydroxymethyl-7,8-dihydropterin diphosphate (R03503, EC 2.7.6.3). Catalysed by dihydroneopterin aldolase / 2-amino-4-hydroxy-6-hydroxymethyldihydropteridine diphosphokinase: GS08_08450.
(9) From the product of step 7: 6-(Hydroxymethyl)-7,8-dihydropterin => Dihydropteroate. 6-(Hydroxymethyl)-7,8-dihydropterin + 4-Aminobenzoate <=> Dihydropteroate + H2O (R03066, EC 2.5.1.15). Catalysed by dihydropteroate synthase: GS08_08455.
(10) From the product of step 8: 6-Hydroxymethyl-7,8-dihydropterin diphosphate => Dihydropteroate. 6-Hydroxymethyl-7,8-dihydropterin diphosphate + 4-Aminobenzoate <=> Diphosphate + Dihydropteroate (R03067, EC 2.5.1.15). Catalysed by dihydropteroate synthase: GS08_08455.
(11) Dihydropteroate => Dihydrofolate. ATP + Dihydropteroate + L-Glutamate <=> ADP + Orthophosphate + Dihydrofolate (R02237, EC 6.3.2.12, 6.3.2.17). Catalysed by dihydrofolate synthase / folylpolyglutamate synthase: GS08_06565.
(12) Dihydrofolate <=> Tetrahydrofolate. Tetrahydrofolate + NAD+ <=> Dihydrofolate + NADH + H+ (R00936, EC 1.5.1.3). Catalysed by dihydrofolate reductase: GS08_08610. Alternatively: Tetrahydrofolate + NADP+ <=> Dihydrofolate + NADPH + H+ (R00939, EC 1.5.1.3). Catalysed by dihydrofolate reductase: GS08_08610.

## Adenine ribonucleotide biosynthesis, IMP => ADP,ATP (module M00049, partly present)
(1) IMP => N6-(1,2-Dicarboxyethyl)-AMP. GTP + IMP + L-Aspartate <=> GDP + Orthophosphate + N6-(1,2-Dicarboxyethyl)-AMP (R01135, EC 6.3.4.4). Catalysed by adenylosuccinate synthase: GS08_00500.
(2) N6-(1,2-Dicarboxyethyl)-AMP => AMP. N6-(1,2-Dicarboxyethyl)-AMP <=> Fumarate + AMP (R01083, EC 4.3.2.2). Catalysed by adenylosuccinate lyase: GS08_07730.
(3) AMP => ADP. ATP + AMP <=> 2 ADP (R00127, EC 2.7.4.3). Catalysed by adenylate kinase: GS08_08990.
(4) ADP => ATP. Reaction R00331. No gene is listed for this step.

## Pyrimidine ribonucleotide biosynthesis, UMP => UDP/UTP,CDP/CTP (module M00052, partly present)
(1) UMP <=> UDP. ATP + UMP <=> ADP + UDP (R00158, EC 2.7.4.22). Catalysed by uridylate kinase: GS08_05730.
(2) UDP <=> UTP. Reaction R00156. No gene is listed for this step.
(3) UTP => CTP. ATP + UTP + Ammonia <=> ADP + Orthophosphate + CTP (R00571, EC 6.3.4.2). Catalysed by CTP synthase: GS08_04545. Alternatively: ATP + UTP + L-Glutamine + H2O <=> ADP + Orthophosphate + CTP + L-Glutamate (R00573, EC 6.3.4.2). Catalysed by CTP synthase: GS08_04545.
(4) CTP <=> CDP. Reaction R00570. No gene is listed for this step.

## Further reactions
L-Glutamate => L-Glutamyl-tRNA(Glu). tRNA(Glu) + L-Glutamate + ATP <=> L-Glutamyl-tRNA(Glu) + Diphosphate + AMP (R05578, EC 6.1.1.17). Catalysed by glutamyl-tRNA synthetase: GS08_00920.
Uroporphyrinogen III => Coproporphyrinogen III. Uroporphyrinogen III <=> Coproporphyrinogen III + 4 CO2 (R03197, EC 4.1.1.37). Catalysed by uroporphyrinogen decarboxylase: GS08_07235.
1-Deoxy-D-xylulose 5-phosphate + Iminoglycine + Thiocarboxy-[sulfur-carrier protein] => 2-[(2R,5Z)-2-Carboxy-4-methylthiazol-5(2H)-ylidene]ethyl phosphate. 1-Deoxy-D-xylulose 5-phosphate + Iminoglycine + Thiocarboxy-[sulfur-carrier protein] <=> 2-[(2R,5Z)-2-Carboxy-4-methylthiazol-5(2H)-ylidene]ethyl phosphate + Sulfur-carrier protein + 2 H2O (R10247, EC 2.8.1.10). Catalysed by thiazole synthase: GS08_03355.
Aminoimidazole ribotide => 4-Amino-2-methyl-5-(phosphooxymethyl)pyrimidine. Aminoimidazole ribotide + S-Adenosyl-L-methionine <=> 4-Amino-2-methyl-5-(phosphooxymethyl)pyrimidine + 5'-Deoxyadenosine + L-Methionine + Formate + CO (R03472, EC 4.1.99.17). Catalysed by phosphomethylpyrimidine synthase: GS08_07015.
4-Amino-2-methyl-5-(phosphooxymethyl)pyrimidine => 4-Amino-5-hydroxymethyl-2-methylpyrimidine diphosphate. ATP + 4-Amino-2-methyl-5-(phosphooxymethyl)pyrimidine <=> ADP + 4-Amino-5-hydroxymethyl-2-methylpyrimidine diphosphate (R04509, EC 2.7.4.7). Catalysed by hydroxymethylpyrimidine/phosphomethylpyrimidine kinase: GS08_07025.
1,4-Dihydroxy-2-naphthoate + all-trans-Polyprenyl diphosphate => Demethylmenaquinol. all-trans-Polyprenyl diphosphate + 1,4-Dihydroxy-2-naphthoate <=> Demethylmenaquinol + Diphosphate + CO2 (R10757, EC 2.5.1.74). Catalysed by 1,4-dihydroxy-2-naphthoate polyprenyltransferase: GS08_08670.
D-Glucose 1-phosphate => UDP-glucose. UTP + D-Glucose 1-phosphate <=> Diphosphate + UDP-glucose (R00289, EC 2.7.7.9). Catalysed by UTP--glucose-1-phosphate uridylyltransferase: GS08_05385.
UDP-glucose => UDP-glucuronate. UDP-glucose + H2O + 2 NAD+ <=> UDP-glucuronate + 2 NADH + 2 H+ (R00286, EC 1.1.1.22). Catalysed by UDPglucose 6-dehydrogenase: GS08_09805.
2-Oxo-3-hydroxy-4-phosphobutanoate <=> O-Phospho-4-hydroxy-L-threonine. O-Phospho-4-hydroxy-L-threonine + 2-Oxoglutarate <=> 2-Oxo-3-hydroxy-4-phosphobutanoate + L-Glutamate (R05085, EC 2.6.1.52). Catalysed by phosphoserine aminotransferase: GS08_08645.
Thiamin monophosphate => Thiamine. Thiamin monophosphate + H2O <=> Thiamine + Orthophosphate (R02135, EC 3.1.3.1). Catalysed by alkaline phosphatase: GS08_00655.
Thiamine => Thiamin diphosphate. ATP + Thiamine <=> AMP + Thiamin diphosphate (R00619, EC 2.7.6.2). Catalysed by thiamine pyrophosphokinase: GS08_06420.
L-Valine <=> 3-Methyl-2-oxobutanoic acid. L-Valine + 2-Oxoglutarate <=> 3-Methyl-2-oxobutanoic acid + L-Glutamate (R01214, EC 2.6.1.42). Catalysed by branched-chain amino acid aminotransferase: GS08_04655.
3-Aminopropanal => beta-Alanine. 3-Aminopropanal + NAD+ + H2O <=> beta-Alanine + NADH + H+ (R00904, EC 1.2.1.3). Catalysed by aldehyde dehydrogenase (NAD+): GS08_02940.
L-Glutamate => gamma-L-Glutamyl-L-cysteine. ATP + L-Glutamate + L-Cysteine <=> ADP + Orthophosphate + gamma-L-Glutamyl-L-cysteine (R00894, EC 6.3.2.2). Catalysed by glutamate---cysteine ligase: GS08_08015.
D-Ribose 5-phosphate + D-Glyceraldehyde 3-phosphate + L-Glutamine => Pyridoxal phosphate. D-Ribose 5-phosphate + D-Glyceraldehyde 3-phosphate + L-Glutamine <=> Pyridoxal phosphate + L-Glutamate + 3 H2O + Orthophosphate (R10089, EC 4.3.3.6). Catalysed by pyridoxal 5'-phosphate synthase pdxS subunit: GS08_02830; pyridoxal 5'-phosphate synthase pdxT subunit: GS08_02835.
Chorismate => 4-Amino-4-deoxychorismate. Chorismate + L-Glutamine <=> 4-Amino-4-deoxychorismate + L-Glutamate (R01716, EC 2.6.1.85). Catalysed by para-aminobenzoate synthetase component II: GS08_00290; para-aminobenzoate synthetase component I: GS08_01890.
4-Amino-4-deoxychorismate => 4-Aminobenzoate. 4-Amino-4-deoxychorismate <=> 4-Aminobenzoate + Pyruvate (R05553, EC 4.1.3.38). Catalysed by 4-amino-4-deoxychorismate lyase: GS08_01885.
GTP => 7,8-Dihydroneopterin 3'-triphosphate. GTP + H2O <=> 7,8-Dihydroneopterin 3'-triphosphate + Formate (R00424, EC 3.5.4.16). Catalysed by GTP cyclohydrolase IA: GS08_08460.
NAD+ => NADP+. ATP + NAD+ <=> ADP + NADP+ (R00104, EC 2.7.1.23). Catalysed by NAD+ kinase: GS08_03420.
Dihydrofolate <=> Folate. Dihydrofolate + NAD+ <=> Folate + NADH + H+ (R02235, EC 1.5.1.3). Catalysed by dihydrofolate reductase: GS08_08610.
Folate => Tetrahydrofolate. Tetrahydrofolate + 2 NAD+ <=> Folate + 2 NADH + 2 H+ (R00937, EC 1.5.1.3). Catalysed by dihydrofolate reductase: GS08_08610.
Tetrahydrofolate <=> THF-L-glutamate. ATP + Tetrahydrofolate + L-Glutamate <=> ADP + Orthophosphate + THF-L-glutamate (R00942, EC 6.3.2.17). Catalysed by dihydrofolate synthase / folylpolyglutamate synthase: GS08_06565.
Folate => Tetrahydrofolate. Tetrahydrofolate + 2 NADP+ <=> Folate + 2 NADPH + 2 H+ (R00940, EC 1.5.1.3). Catalysed by dihydrofolate reductase: GS08_08610.
Dihydrofolate <=> Folate. Dihydrofolate + NADP+ <=> Folate + NADPH + H+ (R02236, EC 1.5.1.3). Catalysed by dihydrofolate reductase: GS08_08610.
4-Amino-5-hydroxymethyl-2-methylpyrimidine => 4-Amino-2-methyl-5-(phosphooxymethyl)pyrimidine. ATP + 4-Amino-5-hydroxymethyl-2-methylpyrimidine <=> ADP + 4-Amino-2-methyl-5-(phosphooxymethyl)pyrimidine (R03471, EC 2.7.1.49). Catalysed by hydroxymethylpyrimidine/phosphomethylpyrimidine kinase: GS08_07025.
5-(2-Hydroxyethyl)-4-methylthiazole => 4-Methyl-5-(2-phosphooxyethyl)thiazole. ATP + 5-(2-Hydroxyethyl)-4-methylthiazole <=> ADP + 4-Methyl-5-(2-phosphooxyethyl)thiazole (R04448, EC 2.7.1.50). Catalysed by hydroxyethylthiazole kinase: GS08_07010.
Enzyme N6-(dihydrolipoyl)lysine <=> Enzyme N6-(lipoyl)lysine. Enzyme N6-(dihydrolipoyl)lysine + NAD+ <=> Enzyme N6-(lipoyl)lysine + NADH + H+ (R07618, EC 1.8.1.4). Catalysed by dihydrolipoyl dehydrogenase: GS08_03260.
Pyridoxal <=> Pyridoxal phosphate. ATP + Pyridoxal <=> ADP + Pyridoxal phosphate (R00174, EC 2.7.1.35). Catalysed by pyridoxine kinase: GS08_04150.
L-Methionine => S-Adenosyl-L-methionine. Orthophosphate + Diphosphate + S-Adenosyl-L-methionine <=> ATP + L-Methionine + H2O (R00177, EC 2.5.1.6). Catalysed by S-adenosylmethionine synthetase: GS08_07805.
Nicotinamide => Nicotinate. Nicotinamide + H2O <=> Nicotinate + Ammonia (R01268, EC 3.5.1.19). Catalysed by nicotinamidase/pyrazinamidase: GS08_04395.
Nicotinate => Nicotinate D-ribonucleotide. Nicotinate D-ribonucleotide + Diphosphate + ADP + Orthophosphate <=> Nicotinate + 5-Phospho-alpha-D-ribose 1-diphosphate + ATP + H2O + H+ (R01724, EC 6.3.4.21). Catalysed by nicotinate phosphoribosyltransferase: GS08_02005.
Pyridoxine <=> Pyridoxine phosphate. ATP + Pyridoxine <=> ADP + Pyridoxine phosphate (R01909, EC 2.7.1.35). Catalysed by pyridoxine kinase: GS08_04150.
L-Cysteine => [Enzyme]-S-sulfanylcysteine. [Enzyme]-cysteine + L-Cysteine <=> [Enzyme]-S-sulfanylcysteine + L-Alanine (R07460, EC 2.8.1.7). Catalysed by cysteine desulfurase: GS08_06360.
Octanoic acid => [Lipoyl-carrier protein E2]-N6-octanoyl-L-lysine. ATP + Octanoic acid + Lipoyl-carrier protein E2 <=> [Lipoyl-carrier protein E2]-N6-octanoyl-L-lysine + AMP + Diphosphate (R12429, EC 6.3.1.20). Catalysed by lipoate---protein ligase: GS08_02340.
7,8-Dihydrobiopterin => Tetrahydrobiopterin. Tetrahydrobiopterin + NADP+ <=> 7,8-Dihydrobiopterin + NADPH + H+ (R11765, EC 1.5.1.3). Catalysed by dihydrofolate reductase: GS08_08610.
THF-polyglutamate <=> THF-polyglutamate. ATP + THF-polyglutamate(n) + L-Glutamate <=> ADP + Orthophosphate + THF-polyglutamate(n+1) (R04241, EC 6.3.2.17). Catalysed by dihydrofolate synthase / folylpolyglutamate synthase: GS08_06565.

## Modules complete in this genome
De novo pyrimidine biosynthesis, glutamine (+ PRPP) => UMP (M00051)
C1-unit interconversion, prokaryotes (M00140)
NAD biosynthesis, aspartate => quinolinate => NAD (M00115)
Coenzyme A biosynthesis, pantothenate => CoA (M00120)
Pyridoxal phosphate biosynthesis, R5P + glyceraldehyde-3P + glutamine => pyridoxal-P (M00916)
